Aminosugar metabolism in Staphylococcus aureus subsp aureus CIG1096
Subsystem of AGORA2 Staphylococcus aureus subsp aureus CIG1096, a genome-scale metabolic model of Staphylococcus aureus subsp aureus CIG1096, version 2.01. It holds 13 reactions and 16 genes.

1. N-Acetylneuraminate lyase (ACNML), EC 4.1.3.3
   N-acetylneuraminate -> N-acetyl-D-mannosamine + Pyruvate  (cytosol)
   Genes: SACIG1096_RS08530

2. N-Acetyl-D-Mannosamine Kinase (AMANK), EC 2.7.1.60
   N-acetyl-D-mannosamine + ATP -> N-acetyl-D-mannosamine 6-phosphate(2-) + ADP + proton  (cytosol)
   Genes: SACIG1096_RS08535

3. N-acetylmannosamine 6-phosphate epimerase (AMANAPEr), EC 5.1.3.9
   N-acetyl-D-mannosamine 6-phosphate(2-) <-> N-acetyl-D-glucosamine 6-phosphate(2-)  (cytosol)
   Genes: SACIG1096_RS08545

4. N-Acetylglucosamine-6-Phosphate Deacetylase (AGDC), EC 3.5.1.25
   N-acetyl-D-glucosamine 6-phosphate(2-) + Water -> Acetate + D-Glucosamine 6-phosphate  (cytosol)
   Genes: SACIG1096_RS10380

5. Glucosamine-6-Phosphate Deaminase (G6PDA), EC 3.5.99.6
   D-Glucosamine 6-phosphate + Water -> D-Fructose 6-phosphate + Ammonium  (cytosol)
   Genes: SACIG1096_RS09740

6. Glutamine-Fructose-6-Phosphate Transaminase (GF6PTA), EC 2.6.1.16
   D-Fructose 6-phosphate + L-glutamine -> D-Glucosamine 6-phosphate + L-glutamate  (cytosol)
   Genes: 931443.3.2675.peg

7. UDP-N-acetyl-D-glucosamine 2-epimerase (Hydrolysis) (UAG2EMA), EC 3.2.1.183, 5.1.3.14, 5.1.3.7
   Water + UDP-N-acetyl-alpha-D-glucosamine(2-) <-> N-acetyl-D-mannosamine + proton + UDP  (cytosol)
   Genes: SACIG1096_RS17515 or SACIG1096_RS07815 or SACIG1096_RS07775

8. UDP-N-Acetylglucosamine Diphosphorylase (UAGDP), EC 2.7.7.23
   N-Acetyl-D-glucosamine 1-phosphate + proton + UTP -> Diphosphate + UDP-N-acetyl-alpha-D-glucosamine(2-)  (cytosol)
   Genes: 931443.3.1003_5_4.peg

9. UDP-N-acetylglucosamine 2-epimerase (UAG2E), EC 5.1.3.14
   UDP-N-acetyl-alpha-D-glucosamine(2-) <-> UDP-N-acetyl-D-mannosamine  (cytosol)
   Genes: SACIG1096_RS07775 or SACIG1096_RS17515 or SACIG1096_RS07815

10. beta-1,4-N-acetylmannosaminyltransferase (UACMAMAT), EC 2.4.1.187
   UDP-N-acetyl-D-mannosamine + Undecaprenyl diphospho N-acetyl-glucosamine <-> N-Acetyl-beta-D-mannosaminyl-1,4-N-acetyl-D- glucosaminyldiphosphoundecaprenol + proton + UDP  (cytosol)
   Genes: SACIG1096_RS10065

11. UDP-N-acetyl-D-mannosamine oxidoreductase (UACMAMO), EC 1.1.1.336
   Water + 2 Nicotinamide adenine dinucleotide + UDP-N-acetyl-D-mannosamine -> 3 proton + 2 Nicotinamide adenine dinucleotide - reduced + UDP-N-acetyl-D-mannosaminouronate  (cytosol)
   Genes: SACIG1096_RS07810

12. UDP-N-Acetylglucosamine 4-Epimerase (UAG4E), EC 5.1.3.7
   UDP-N-acetyl-alpha-D-glucosamine(2-) <-> UDP-N-acetyl-D-galactosamine(2-)  (cytosol)
   Genes: SACIG1096_RS07645 or SACIG1096_RS07805

13. UDP-N-acetylglucosamine 1-carboxyvinyltransferase (EC 2.5.1.7) (UAGCVT_r)
   Phosphoenolpyruvate + UDP-N-acetyl-alpha-D-glucosamine(2-) <-> hydrogenphosphate + UDP-N-acetyl-3-O-(1-carboxyvinyl)-D-glucosamine  (cytosol)
   Genes: SACIG1096_RS17460 or SACIG1096_RS17580

Genes: SACIG1096_RS08530, SACIG1096_RS10380, SACIG1096_RS08545, SACIG1096_RS08535, SACIG1096_RS09740, 931443.3.2675.peg, SACIG1096_RS10065, SACIG1096_RS07810, SACIG1096_RS07775, SACIG1096_RS17515, SACIG1096_RS07815, SACIG1096_RS07645, SACIG1096_RS07805, SACIG1096_RS17460, SACIG1096_RS17580, 931443.3.1003_5_4.peg